KBase model GCF_000164675.2: Terpenoid backbone biosynthesis
Organism: Streptococcus parasanguinis ATCC 15912
9 reactions and 6 genes.
The model file names no subsystems; reactions are grouped by the subsystem or pathway that their identifiers have in BiGG, VMH, KEGG or MetaCyc, so a group may be only a fragment of its pathway.

- 2 NADPH + 2 H+ + HMG-CoA => 2 NADP + CoA + Mevalonic acid in the cytosol. (R)-Mevalonate:NADP+ oxidoreductase (CoA acylating) (EC 1.1.1.34), no gene assigned. KEGG R02082.
- ATP + Mevalonic acid <=> ADP + H+ + 5-phosphomevalonate in the cytosol. ATP:(R)-mevalonate 5-phosphotransferase (EC 2.7.1.36), encoded by mvk [HMPREF0833_RS06050]. KEGG R02245.
- ATP + H+ + 5-phosphomevalonate <=> ADP + 5-diphosphomevalonate in the cytosol. ATP:(R)-5-phosphomevalonate phosphotransferase (EC 2.7.4.2), encoded by HMPREF0833_RS06040. KEGG R03245.
- ATP + 5-diphosphomevalonate => ADP + Phosphate + CO2 + Isopentenyldiphosphate in the cytosol. ATP:(R)-5-diphosphomevalonate carboxy-lyase (adding ATP; isopentenyl-diphosphate-forming) (EC 4.1.1.33), encoded by mvaD [HMPREF0833_RS06045]. KEGG R01121.
- Isopentenyldiphosphate <=> DMAPP in the cytosol. Isopentenyl-diphosphate delta3-delta2-isomerase (EC 5.3.3.2), encoded by fni [HMPREF0833_RS06035]. KEGG R01123.
- Isopentenyldiphosphate + DMAPP => PPi + H+ + Geranyldiphosphate in the cytosol. Dimethylallyl-diphosphate:isopentenyl-diphosphate (EC 2.5.1.1), encoded by HMPREF0833_RS00475. KEGG R01658.
- Isopentenyldiphosphate + Geranyldiphosphate => PPi + H+ + Farnesyldiphosphate in the cytosol. Geranyl-diphosphate:isopentenyl-diphosphate geranyltrans-transferase (EC 2.5.1.10), encoded by HMPREF0833_RS00475. KEGG R02003.
- 8 Isopentenyldiphosphate + Farnesyldiphosphate <=> 8 PPi + 8 H+ + Bactoprenyl diphosphate in the cytosol. Undecaprenyl diphosphate synthase (EC 2.5.1.31), encoded by HMPREF0833_RS08775.
- 3 Isopentenyldiphosphate + Farnesyldiphosphate => 3 PPi + 3 H+ + all-trans-Hexaprenyl diphosphate in the cytosol. (2E,6E)-farnesyl-diphosphate:isopentenyl-diphosphate farnesyltranstransferase (adding 3 isopentenyl units) (EC 2.5.1.83), no gene assigned. KEGG R09245.

Genes: fni, mvaD, mvk, HMPREF0833_RS00475, HMPREF0833_RS06040, HMPREF0833_RS08775